AGORA2 Enterococcus faecalis B1678, a genome-scale metabolic model of Enterococcus faecalis B1678: subsystems with one or two reactions

Benzoate degradation
- 2-Hydroxymuconate ⇌ 4-Oxalocrotonate in the cytosol. 4-oxalocrotonate tautomerase (EC 5.3.2.6), encoded by Enterococcus_faecalis_B1678__.RAST.CDS.3278.
- 2-Carboxy-2,5-dihydro-5-oxofuran-2-acetate + H+ → 5-Oxo-4,5-dihydrofuran-2-acetate + CO2 in the cytosol. 4-carboxymuconolactone decarboxylase (EC 4.1.1.44), encoded by Enterococcus_faecalis_B1678__.RAST.CDS.349.

Vitamin B6 metabolism
- H2O + O-Phospho-4-hydroxy-L-threonine → 4-Hydroxy-L-threonine + phosphate in the cytosol. 4-Hydroxy-L-threonine synthase (EC 4.2.3.1), encoded by Enterococcus_faecalis_B1678__.RAST.CDS.2902.
- ATP + Pyridoxal → ADP + H+ + Pyridoxal 5-phosphate in the cytosol. Pyridoxal Kinase (EC 2.7.1.35), no gene assigned.

Aminobenzoate degradation
- 4-nitrophenyl phosphate(2-) + H2O → H+ + phosphate + 4-Hydroxynitrobenzene, p-Nitrophenol in the cytosol. 4-Nitrophenyl phosphate phosphohydrolase (EC 3.1.3.1, 3.1.3.2, 3.1.3.41), encoded by Enterococcus_faecalis_B1678__.RAST.CDS.399.

Ascorbate and aldarate metabolism
- L-ascorbate-6-phosphate + H2O → 3-keto-L-gulonate-6-phosphate + H+ in the cytosol. L-ascorbate 6-phosphate lactonase (EC 3.1.1.-), encoded by Enterococcus_faecalis_B1678__.RAST.CDS.1709.

Beta-alanine metabolism
- L-aspartate + H+ → beta-alanine + CO2 in the cytosol. Aspartate 1-Decarboxylase (EC 4.1.1.11, 4.1.1.15), encoded by 1157348.3.1779.peg.

Biotin metabolism
- Holocarboxylase (biotin covalent bound to Lys residue of apoC) + ATP + Bicarbonate → ADP + Carboxybiotin-carboxyl-carrier protein + H+ + phosphate in the cytosol. biotin-carboxyl-carrier-protein:carbon-dioxide ligase (ADP-forming), encoded by Enterococcus_faecalis_B1678__.RAST.CDS.3295 and Enterococcus_faecalis_B1678__.RAST.CDS.3297 and unknown gene and Enterococcus_faecalis_B1678__.RAST.CDS.651.

Nucleotide sugar metabolism
- dTTP + D-Glucose 1-phosphate + H+ → dTDP-glucose(2-) + Diphosphate in the cytosol. Glucose-1-Phosphate Thymidylyltransferase (EC 2.7.7.24), encoded by Enterococcus_faecalis_B1678__.RAST.CDS.2739.
- dTDP-glucose(2-) → dTDP-4-dehydro-6-deoxy-alpha-D-glucose(2-) + H2O in the cytosol. DTDPglucose 4, 6-Dehydratase (EC 4.2.1.46), encoded by Enterococcus_faecalis_B1678__.RAST.CDS.2737 or Enterococcus_faecalis_B1678__.RAST.CDS.2720.

Heparan sulfate degradation
- H2O + Lactulose → D-Fructose + D-Galactose in the cytosol. B-galactosidase (Lactulose), encoded by 1157348.3.1773_15.peg or 1157348.3.2492_12.peg or 1157348.3.785_15.peg.

tRNA Charging
- L-Glutamyl-tRNA(Glu) + H+ + NADPH → L-Glutamate 1-semialdehyde + NADP+ + tRNA (Glu) in the cytosol. glutamyl-tRNA reductase (EC 1.2.1.70), no gene assigned.
- ATP + L-glutamate + tRNA (Glu) → AMP + L-Glutamyl-tRNA(Glu) + Diphosphate in the cytosol. Glutamyl-tRNA synthetase (EC 6.1.1.17), encoded by Enterococcus_faecalis_B1678__.RAST.CDS.86.

Tetrahydrobiopterin metabolism
- GTP + H2O → 7,8-dihydroneopterin 3-triphosphate(4-) + Formate + H+ in the cytosol. GTP Cyclohydrolase I (EC 3.5.4.16), encoded by 1157348.3.3070_1.peg.

Miscellaneous
- CO2 + H2O ⇌ H+ + Bicarbonate in the cytosol. Carboxylic Acid Dissociation (EC 4.2.1.1), no gene assigned.

Selenoamino acid metabolism
- H2O + selenomethionine ⇌ 2-Oxobutanoate + Methaneselenol + Ammonium in the cytosol. Cystathionine Gamma-Lyase (EC 4.4.1.1), encoded by 1157348.3.277.peg.
- ATP + H2O + Selenide → AMP + phosphate + Selenophosphate in the cytosol. Selenophosphate Synthase (EC 2.7.9.3), encoded by Enterococcus_faecalis_B1678__.RAST.CDS.3009.

Biosynthesis of siderophore group nonribosomal peptides
- H2O + Isochorismate → 2,3-Dihydro-2,3-dihydroxybenzoate + Pyruvate in the cytosol. isochorismatase (EC 3.3.2.1), encoded by Enterococcus_faecalis_B1678__.RAST.CDS.511.

Unassigned
- H+ + Oxaloacetate → CO2 + Pyruvate in the cytosol. Oxaloacetate Decarboxylase (EC 1.1.1.38, 1.1.1.40, 4.1.1.-, 4.1.1.3), encoded by Enterococcus_faecalis_B1678__.RAST.CDS.29 or Enterococcus_faecalis_B1678__.RAST.CDS.37 or Enterococcus_faecalis_B1678__.RAST.CDS.36 or Enterococcus_faecalis_B1678__.RAST.CDS.28.
- ATP + D-glycerate → 3-Phospho-D-glycerate + ADP + H+ in the cytosol. ATP:(R)-Glycerate 3-Phosphotransferase Ec:2.7.1.31, encoded by Enterococcus_faecalis_B1678__.RAST.CDS.3079.

Oxidative phosphorylation
- H2O + Diphosphate → H+ + 2 phosphate in the cytosol. Inorganic Diphosphatase (EC 3.6.1.1), encoded by Enterococcus_faecalis_B1678__.RAST.CDS.2179.

Lipoate metabolism
- ATP + Lipoate ⇌ lipoyl-AMP(1-) + Diphosphate in the cytosol. RE1944 (EC 2.3.1.65), encoded by Enterococcus_faecalis_B1678__.RAST.CDS.3165 or Enterococcus_faecalis_B1678__.RAST.CDS.1248.

Lipopolysaccharide biosynthesis
- dTDP-4-dehydro-6-deoxy-L-mannose(2-) + H+ + NADPH ⇌ dTDP-L-rhamnose + NADP+ in the cytosol. dTDP-4-dehydrorhamnose reductase, reversible (EC 1.1.1.133), encoded by Enterococcus_faecalis_B1678__.RAST.CDS.2736.

Others
- H2O + Peptide-L-methionine + Oxidized thioredoxin ⇌ Peptide-L-methionine (R)-S-oxide + Reduced thioredoxin in the cytosol. Peptide-methionine thioredoxin-disulfide S-oxidoreductase, encoded by Enterococcus_faecalis_B1678__.RAST.CDS.578.

Sulfur metabolism
- H+ + NADPH + Oxidized thioredoxin ⇌ NADP+ + Reduced thioredoxin in the cytosol. Thioredoxin reductase (EC 1.8.1.9), encoded by Enterococcus_faecalis_B1678__.RAST.CDS.264 or Enterococcus_faecalis_B1678__.RAST.CDS.1917.